SRR9205627.asm1 (Gibbons-Lab/2021_microbiome_course_data): Inorganic Ion Transport and Metabolism
Organism: an organism or community that the file does not name
54 reactions and 52 genes.
The model file names no subsystems; reactions are grouped by the subsystem or pathway that their identifiers have in BiGG, VMH, KEGG or MetaCyc, so a group may be only a fragment of its pathway.

1. Calcium / sodium antiporter (1:1)
   Calcium [cytosol] + Sodium [periplasm] <=> Calcium [periplasm] + Sodium [cytosol]
   Genes: k141_30_58

2. Copper (Cu+2) ABC transporter (periplasm), EC 3.6.3.4
   ATP [cytosol] + Copper [cytosol] + H2O [cytosol] => ADP [cytosol] + Copper [periplasm] + H+ [cytosol] + Phosphate [cytosol]
   Genes: k141_130_109 or k141_83_3

3. 23dhbsz3  Fe III import
   2-3-dihydroxybenzoylserine trimer-Fe-III [extracellular space] + H+ [periplasm] => 2-3-dihydroxybenzoylserine trimer-Fe-III [periplasm] + H+ [cytosol]
   Genes: k141_16_11

4. 23dhbsz3 Fe III transport via ABC system periplasm
   ATP [cytosol] + 2-3-dihydroxybenzoylserine trimer-Fe-III [periplasm] + H2O [cytosol] => ADP [cytosol] + 2-3-dihydroxybenzoylserine trimer-Fe-III [cytosol] + H+ [cytosol] + Phosphate [cytosol]
   Genes: k141_103_8 and k141_75_265

5. Fe3dhbzs3 Fe III reduction and offloading
   FADH2 + 2 2-3-dihydroxybenzoylserine trimer-Fe-III => 2 2-3-dihydroxybenzoylserine trimer + FAD + 2 Fe2+ + 4 H+  (cytosol)

6. 23DHBS polymer hydrolase
   2-3-dihydroxybenzoylserine trimer + H2O => 2-3-dihydroxybenzoylserine dimer + 2,3-dihydroxybenzoylserine + H+  (cytosol)

7. 23DHBS polymer hydrolase
   2-3-dihydroxybenzoylserine dimer + H2O => 2 2,3-dihydroxybenzoylserine + H+  (cytosol)

8. Iron (II) transport via ABC system (periplasm)
   ATP [cytosol] + Fe2+ [periplasm] + H2O [cytosol] => ADP [cytosol] + Fe2+ [cytosol] + H+ [cytosol] + Phosphate [cytosol]
   Genes: k141_117_130 or k141_39_132

9. Iron (II) transport in via proton symport (periplasm)
   Fe2+ [periplasm] + H+ [periplasm] => Fe2+ [cytosol] + H+ [cytosol]
   Genes: k141_120_59

10. Iron transport from ferric-dicitrate via ABC system (periplasm)
   ATP [cytosol] + Fe(III)dicitrate [periplasm] + H2O [cytosol] => ADP [cytosol] + 2 Citrate [cytosol] + Iron (Fe3+) [cytosol] + H+ [cytosol] + Phosphate [cytosol]
   Genes: k141_103_9 or (k141_103_8 and k141_75_265) or (k141_103_8 and k141_93_1)

11. Fe-enterobactin transport via ABC system (periplasm), EC 3.6.3.34
   ATP [cytosol] + Fe-enterobactin [periplasm] + H2O [cytosol] => ADP [cytosol] + Fe-enterobactin [cytosol] + H+ [cytosol] + Phosphate [cytosol]
   Genes: k141_103_8 and k141_75_265

12. Fe-enterobactin reduction (Fe(III)-unloading)
   FADH2 + 2 Fe-enterobactin => 2 Enterochelin + FAD + 2 Fe2+ + 2 H+  (cytosol)

13. Enterochelin transport (secretion periplasm)
   Enterochelin [periplasm] + H+ [periplasm] => Enterochelin [extracellular space] + H+ [cytosol]

14. Ferroxidase, EC 1.16.3.1
   4 Fe2+ + 4 H+ + O2 => 4 Iron (Fe3+) + 2 H2O  (periplasm)

15. Iron (III) transport via ABC system (periplasm to cytoplasm), EC 3.6.3.30
   ATP [cytosol] + Iron (Fe3+) [periplasm] + H2O [cytosol] => ADP [cytosol] + Iron (Fe3+) [cytosol] + H+ [cytosol] + Phosphate [cytosol]
   Genes: k141_41_139 or k141_93_1 or (k141_37_20 and k141_93_1)

16. Mercury (Hg+2) ABC transporter (periplasm)
   ATP [cytosol] + H2O [cytosol] + Mercury charged 2 [cytosol] => ADP [cytosol] + H+ [cytosol] + Mercury charged 2 [periplasm] + Phosphate [cytosol]
   Genes: k141_83_3

17. Magnesium (+2) transport in via diffusion
   Magnesium [periplasm] => Magnesium [cytosol]
   Genes: k141_23_19 or k141_80_15

18. Magnesium (Mg+2) ABC transporter (ubtake, periplasm), EC 3.6.3.2
   ATP [cytosol] + H2O [cytosol] + Magnesium [periplasm] => ADP [cytosol] + H+ [cytosol] + Magnesium [cytosol] + Phosphate [cytosol]
   Genes: k141_28_26 or k141_41_52 or (k141_3_38 and k141_80_15)

19. Manganese Mn2 transport via ABC system periplasm, EC 3.6.3.35
   ATP [cytosol] + H2O [cytosol] + Manganese [periplasm] => ADP [cytosol] + H+ [cytosol] + Manganese [cytosol] + Phosphate [cytosol]
   Genes: k141_130_3 or k141_25_14 or k141_39_132 or k141_43_20

20. Sodium proton antiporter (H:NA is 2) (periplasm)
   2 H+ [periplasm] + Sodium [cytosol] => 2 H+ [cytosol] + Sodium [periplasm]
   Genes: k141_120_52

21. Sodium transport out via proton antiport (cytoplasm to periplasm)
   H+ [periplasm] + Sodium [cytosol] => H+ [cytosol] + Sodium [periplasm]
   Genes: k141_111_7 or k141_122_18 or k141_86_21 or k141_87_63

22. Ammonia reversible transport (periplasm)
   Ammonium [periplasm] <=> Ammonium [cytosol]
   Genes: k141_58_8 (can also be spontaneous)

23. Nitrite transport in via proton symport, reversible (periplasm)
   H+ [periplasm] + Nitrite [periplasm] => H+ [cytosol] + Nitrite [cytosol]
   Genes: k141_133_51

24. O2 transport via diffusion (periplasm)
   O2 [periplasm] <=> O2 [cytosol]
   Genes: none (spontaneous)

25. Phosphate reversible transport via symport (periplasm)
   H+ [periplasm] + Phosphate [periplasm] => H+ [cytosol] + Phosphate [cytosol]
   Genes: k141_22_34

26. Phosphate export via facillated diffusion (periplasm)
   Phosphate [cytosol] => Phosphate [periplasm]
   Genes: k141_28_13

27. Phosphate transport via ABC system (uptake, periplasm), EC 3.6.3.27
   ATP [cytosol] + H2O [cytosol] + Phosphate [periplasm] => ADP [cytosol] + H+ [cytosol] + 2 Phosphate [cytosol]
   Genes: k141_66_15 and k141_66_16 and k141_66_17

28. Salmochelin S4 Fe III transport via ABC system periplasm
   ATP [cytosol] + H2O [cytosol] + Salmochelin-S4-Fe-III [periplasm] => ADP [cytosol] + H+ [cytosol] + Phosphate [cytosol] + Salmochelin-S4-Fe-III [cytosol]
   Genes: k141_103_8 and k141_75_265

29. Salmochelin S4 Fe III reduction Fe III unloading
   FADH2 + 2 Salmochelin-S4-Fe-III => FAD + 2 Fe2+ + 4 H+ + 2 Salmochelin-S4  (cytosol)

30. Salmochelin S4 transport secretion periplasm
   H+ [periplasm] + Salmochelin-S4 [periplasm] => H+ [cytosol] + Salmochelin-S4 [extracellular space]

31. Selenite transport via diffusion, cytosol
   Selenite [extracellular space] <=> Selenite [cytosol]

32. Selenatenate transport via ABC system (periplasm)
   ATP [cytosol] + H2O [cytosol] + Selenate [periplasm] => ADP [cytosol] + H+ [cytosol] + Phosphate [cytosol] + Selenate [cytosol]
   Genes: k141_37_20 or k141_49_8 or k141_93_1

33. SELt
   Selenate [extracellular space] <=> Selenate [cytosol]

34. Selenate transport via proton symport (periplasm)
   2 H+ [periplasm] + Selenate [periplasm] => 2 H+ [cytosol] + Selenate [cytosol]
   Genes: k141_37_20

35. Selenite ABC transporter (periplasm)
   ATP [cytosol] + H2O [cytosol] + Selenite [periplasm] => ADP [cytosol] + H+ [cytosol] + Phosphate [cytosol] + Selenite [cytosol]
   Genes: k141_37_20

36. Selenite transport via proton symport (periplasm)
   H+ [periplasm] + Selenite [periplasm] => H+ [cytosol] + Selenite [cytosol]
   Genes: k141_37_20

37. Sulfate transport in via proton symport (periplasm to cytoplasm)
   H+ [periplasm] + Sulfate [periplasm] => H+ [cytosol] + Sulfate [cytosol]
   Genes: k141_24_23

38. Sulfate transport via ABC system (periplasm), EC 3.6.3.25
   ATP [cytosol] + H2O [cytosol] + Sulfate [periplasm] => ADP [cytosol] + H+ [cytosol] + Phosphate [cytosol] + Sulfate [cytosol]
   Genes: k141_109_2 or k141_116_7 or k141_37_20 or k141_49_8 or k141_66_16 or (k141_109_2 and k141_66_16)

39. Thiosulfate transport via ABC system (periplasm), EC 3.6.3.25
   ATP [cytosol] + H2O [cytosol] + Thiosulfate [periplasm] => ADP [cytosol] + H+ [cytosol] + Phosphate [cytosol] + Thiosulfate [cytosol]
   Genes: k141_37_20 or k141_49_8

40. Cadmium (Cd+2) ABC transporter (periplasm), EC 3.6.3.3, 3.6.3.46
   ATP [cytosol] + Cadmium [cytosol] + H2O [cytosol] => ADP [cytosol] + Cadmium [periplasm] + H+ [cytosol] + Phosphate [cytosol]
   Genes: k141_83_3

41. Cadmium (+2) transport in via permease (no H+)
   Cadmium [periplasm] => Cadmium [cytosol]

42. Chloride transport out via proton antiport (2:1) (periplasm)
   2 Chloride [cytosol] + H+ [periplasm] => 2 Chloride [periplasm] + H+ [cytosol]
   Genes: k141_22_21 or k141_49_109

43. Chloride ion transport in via diffusion (periplasm)
   Chloride [periplasm] => Chloride [cytosol]

44. Cobalt (Co+2) ABC transporter (periplasm)
   ATP [cytosol] + Co2+ [cytosol] + H2O [cytosol] => ADP [cytosol] + Co2+ [periplasm] + H+ [cytosol] + Phosphate [cytosol]
   Genes: k141_83_3 or k141_93_1

45. Cobalt transport in via permease (no H+)
   Co2+ [periplasm] => Co2+ [cytosol]
   Genes: k141_23_19

46. Cobalt II transport via ABC system periplasm I
   ATP [cytosol] + Co2+ [periplasm] + H2O [cytosol] => ADP [cytosol] + Co2+ [cytosol] + H+ [cytosol] + Phosphate [cytosol]
   Genes: k141_87_72 or k141_93_1

47. Potassium ABC transporter (periplasm), EC 3.6.3.10, 3.6.3.12
   ATP [cytosol] + H2O [cytosol] + Potassium [periplasm] => ADP [cytosol] + H+ [cytosol] + Potassium [cytosol] + Phosphate [cytosol]
   Genes: (k141_57_1 and k141_57_2) or (k141_57_1 and k141_57_2 and k141_57_3) or (k141_57_1 and k141_57_2 and k141_57_3 and k141_57_5)

48. Potassium transport out via proton antiport (periplasm)
   H+ [periplasm] + Potassium [cytosol] => H+ [cytosol] + Potassium [periplasm]
   Genes: k141_111_7 or k141_124_123 or k141_133_6

49. Potassium transport in via proton symport (periplasm)
   H+ [periplasm] + Potassium [periplasm] => H+ [cytosol] + Potassium [cytosol]
   Genes: k141_133_43 or k141_22_3 or k141_3_40 or k141_3_52

50. Nickle (Ni+2) ABC transporter (periplasm), EC 3.6.3.24
   ATP [cytosol] + H2O [cytosol] + Nickel [cytosol] => ADP [cytosol] + H+ [cytosol] + Nickel [periplasm] + Phosphate [cytosol]
   Genes: k141_83_3

51. Nickel (+2) transport in via permease (no H+)
   Nickel [periplasm] => Nickel [cytosol]
   Genes: k141_23_19

52. Nickel transport via ABC system (uptake, periplasm), EC 3.6.3.24
   ATP [cytosol] + H2O [cytosol] + Nickel [periplasm] => ADP [cytosol] + H+ [cytosol] + Nickel [cytosol] + Phosphate [cytosol]
   Genes: k141_41_52 or k141_75_201 or k141_92_11 or k141_93_1

53. Zinc (Zn+2) ABC transporter, efflux (periplasm), EC 3.6.3.5
   ATP [cytosol] + H2O [cytosol] + Zinc [cytosol] => ADP [cytosol] + H+ [cytosol] + Phosphate [cytosol] + Zinc [periplasm]
   Genes: k141_83_3

54. Zinc (Zn+2) transport via ABC system (periplasm), EC 3.6.3.5
   ATP [cytosol] + H2O [cytosol] + Zinc [periplasm] => ADP [cytosol] + H+ [cytosol] + Phosphate [cytosol] + Zinc [cytosol]
   Genes: k141_130_3 or k141_43_20 or (k141_39_132 and k141_43_20)